One subsystem of Mus musculus (SchroederLabWSU/ecMMU1868-TPS), a genome-scale metabolic model of Mus musculus: 45 reactions and 36 genes.

1. Linoleate 13S-Lipoxygenase
   Linoleate + Oxygen + 1.23079 prot_A2CF88 -> 13-L-Hydroperoxylinoleic Acid  (cytoplasm)
   Genes: Alox15

2. RE3411C
   13-L-Hydroperoxylinoleic Acid + Water + 0.912804 prot_standard -> Nonanoic Acid + 4-Hydroperoxy-2-Nonenal  (cytoplasm)

3. RE3411C (reversible)
   Nonanoic Acid + 4-Hydroperoxy-2-Nonenal + 0.912804 prot_standard -> 13-L-Hydroperoxylinoleic Acid + Water  (cytoplasm)

4. RE2346
   4-Hydroperoxy-2-Nonenal + 0.912804 prot_standard -> 4-Oxo-2-Nonenal + Water  (cytoplasm)
   MetaNetX MNXR103656

5. RE2346 (reversible)
   4-Oxo-2-Nonenal + Water + 0.912804 prot_standard -> 4-Hydroperoxy-2-Nonenal  (cytoplasm)
   MetaNetX MNXR103656

6. Linoleate 13S-Lipoxygenase
   Linoleate + Oxygen + 2.26072 prot_B1ASX6 -> 13-L-Hydroperoxylinoleic Acid  (cytoplasm)
   Genes: Alox8

7. Unspecific Monooxygenase
   Proton + Linoleate + Nicotinamide Adenine Dinucleotide Phosphate - Reduced + Oxygen + 8.34678 prot_Q91W87 -> (9Z)-12,13-Epoxyoctadecenoic acid (12(13)-EpOME) + Water + Nicotinamide Adenine Dinucleotide Phosphate  (cytoplasm)
   Genes: Cyp2d22

8. Microsomal Epoxide Hydrolase
   (9Z)-12,13-Epoxyoctadecenoic acid (12(13)-EpOME) + Water + 0.650385 prot_P34914 -> 12,13-Hydroxyoctadec-9(Z)-Enoate  (cytoplasm)
   Genes: Ephx2
   MetaNetX MNXR103853

9. Microsomal Epoxide Hydrolase (reversible)
   12,13-Hydroxyoctadec-9(Z)-Enoate + 0.650385 prot_P34914 -> (9Z)-12,13-Epoxyoctadecenoic acid (12(13)-EpOME) + Water  (cytoplasm)
   Genes: Ephx2
   MetaNetX MNXR103853

10. Unspecific Monooxygenase
   Proton + Linoleate + Nicotinamide Adenine Dinucleotide Phosphate - Reduced + Oxygen + 0.402731 prot_C3UPC8 -> (9Z)-12,13-Epoxyoctadecenoic acid (12(13)-EpOME) + Water + Nicotinamide Adenine Dinucleotide Phosphate  (cytoplasm)
   Genes: Cyp19a1

11. Unspecific Monooxygenase
   Proton + Linoleate + Nicotinamide Adenine Dinucleotide Phosphate - Reduced + Oxygen + 217.043 prot_Q8BRY0 -> (9Z)-12,13-Epoxyoctadecenoic acid (12(13)-EpOME) + Water + Nicotinamide Adenine Dinucleotide Phosphate  (cytoplasm)
   Genes: Cyp1b1

12. Unspecific Monooxygenase
   Proton + Linoleate + Nicotinamide Adenine Dinucleotide Phosphate - Reduced + Oxygen + 288.067 prot_D6RJ25 -> (9Z)-12,13-Epoxyoctadecenoic acid (12(13)-EpOME) + Water + Nicotinamide Adenine Dinucleotide Phosphate  (cytoplasm)
   Genes: Cyp2c66

13. Unspecific Monooxygenase
   Proton + Linoleate + Nicotinamide Adenine Dinucleotide Phosphate - Reduced + Oxygen + 0.127567 prot_Q148B1 -> (9Z)-12,13-Epoxyoctadecenoic acid (12(13)-EpOME) + Water + Nicotinamide Adenine Dinucleotide Phosphate  (cytoplasm)
   Genes: Cyp2c65

14. Unspecific Monooxygenase
   Proton + Linoleate + Nicotinamide Adenine Dinucleotide Phosphate - Reduced + Oxygen + 0.127608 prot_P56655 -> (9Z)-12,13-Epoxyoctadecenoic acid (12(13)-EpOME) + Water + Nicotinamide Adenine Dinucleotide Phosphate  (cytoplasm)
   Genes: Cyp2c38

15. Unspecific Monooxygenase
   Proton + Linoleate + Nicotinamide Adenine Dinucleotide Phosphate - Reduced + Oxygen + 0.126443 prot_Q64458 -> (9Z)-12,13-Epoxyoctadecenoic acid (12(13)-EpOME) + Water + Nicotinamide Adenine Dinucleotide Phosphate  (cytoplasm)
   Genes: Cyp2c29

16. Unspecific Monooxygenase
   Proton + Linoleate + Nicotinamide Adenine Dinucleotide Phosphate - Reduced + Oxygen + 0.126695 prot_P56656 -> (9Z)-12,13-Epoxyoctadecenoic acid (12(13)-EpOME) + Water + Nicotinamide Adenine Dinucleotide Phosphate  (cytoplasm)
   Genes: Cyp2c39

17. Unspecific Monooxygenase
   Proton + Linoleate + Nicotinamide Adenine Dinucleotide Phosphate - Reduced + Oxygen + 0.134418 prot_Q05A20 -> (9Z)-12,13-Epoxyoctadecenoic acid (12(13)-EpOME) + Water + Nicotinamide Adenine Dinucleotide Phosphate  (cytoplasm)
   Genes: Cyp1a1

18. Unspecific Monooxygenase
   Proton + Linoleate + Nicotinamide Adenine Dinucleotide Phosphate - Reduced + Oxygen + 0.132044 prot_B6VGH4 -> (9Z)-12,13-Epoxyoctadecenoic acid (12(13)-EpOME) + Water + Nicotinamide Adenine Dinucleotide Phosphate  (cytoplasm)
   Genes: Cyp1a2

19. Unspecific Monooxygenase
   Proton + Linoleate + Nicotinamide Adenine Dinucleotide Phosphate - Reduced + Oxygen + 2.47307 prot_Q3TNA0 -> (9Z)-12,13-Epoxyoctadecenoic acid (12(13)-EpOME) + Water + Nicotinamide Adenine Dinucleotide Phosphate  (cytoplasm)
   Genes: Cyp4b1

20. Unspecific Monooxygenase
   Proton + Linoleate + Nicotinamide Adenine Dinucleotide Phosphate - Reduced + Oxygen + 0.224103 prot_Q9JMA7 -> (9Z)-12,13-Epoxyoctadecenoic acid (12(13)-EpOME) + Water + Nicotinamide Adenine Dinucleotide Phosphate  (cytoplasm)
   Genes: Cyp3a41b

21. Unspecific Monooxygenase
   Proton + Linoleate + Nicotinamide Adenine Dinucleotide Phosphate - Reduced + Oxygen + 7.18836 prot_Q9CX98 -> (9Z)-12,13-Epoxyoctadecenoic acid (12(13)-EpOME) + Water + Nicotinamide Adenine Dinucleotide Phosphate  (cytoplasm)
   Genes: Cyp2u1

22. Unspecific Monooxygenase
   Proton + Linoleate + Nicotinamide Adenine Dinucleotide Phosphate - Reduced + Oxygen + 0.13059 prot_D3Z707 -> (9Z)-12,13-Epoxyoctadecenoic acid (12(13)-EpOME) + Water + Nicotinamide Adenine Dinucleotide Phosphate  (cytoplasm)
   Genes: Cyp3a25

23. Unspecific Monooxygenase
   Proton + Linoleate + Nicotinamide Adenine Dinucleotide Phosphate - Reduced + Oxygen + 0.526455 prot_Q3UW87 -> (9Z)-12,13-Epoxyoctadecenoic acid (12(13)-EpOME) + Water + Nicotinamide Adenine Dinucleotide Phosphate  (cytoplasm)
   Genes: Cyp3a13

24. Unspecific Monooxygenase
   Proton + Linoleate + Nicotinamide Adenine Dinucleotide Phosphate - Reduced + Oxygen + 0.228801 prot_A0A0G2JE14 -> (9Z)-12,13-Epoxyoctadecenoic acid (12(13)-EpOME) + Water + Nicotinamide Adenine Dinucleotide Phosphate  (cytoplasm)
   Genes: Cyp3a59

25. Unspecific Monooxygenase
   Proton + Linoleate + Nicotinamide Adenine Dinucleotide Phosphate - Reduced + Oxygen + 1.23229 prot_D3YYZ0 -> (9Z)-12,13-Epoxyoctadecenoic acid (12(13)-EpOME) + Water + Nicotinamide Adenine Dinucleotide Phosphate  (cytoplasm)
   Genes: Cyp3a57

26. Unspecific Monooxygenase
   Proton + Linoleate + Nicotinamide Adenine Dinucleotide Phosphate - Reduced + Oxygen + 0.112999 prot_D3Z7F1 -> (9Z)-12,13-Epoxyoctadecenoic acid (12(13)-EpOME) + Water + Nicotinamide Adenine Dinucleotide Phosphate  (cytoplasm)
   Genes: Cyp2s1

27. Unspecific Monooxygenase
   Proton + Linoleate + Nicotinamide Adenine Dinucleotide Phosphate - Reduced + Oxygen + 7.8559 prot_B2RY43 -> (9Z)-12,13-Epoxyoctadecenoic acid (12(13)-EpOME) + Water + Nicotinamide Adenine Dinucleotide Phosphate  (cytoplasm)
   Genes: Cyp4f40

28. Unspecific Monooxygenase
   Proton + Linoleate + Nicotinamide Adenine Dinucleotide Phosphate - Reduced + Oxygen + 0.236854 prot_A0A3Q4EC89 -> (9Z)-12,13-Epoxyoctadecenoic acid (12(13)-EpOME) + Water + Nicotinamide Adenine Dinucleotide Phosphate  (cytoplasm)
   Genes: Cyp4f14

29. Unspecific Monooxygenase
   Proton + Linoleate + Nicotinamide Adenine Dinucleotide Phosphate - Reduced + Oxygen + 5.96299 prot_Q6A152 -> (9Z)-12,13-Epoxyoctadecenoic acid (12(13)-EpOME) + Water + Nicotinamide Adenine Dinucleotide Phosphate  (cytoplasm)
   Genes: Cyp4x1

30. Unspecific Monooxygenase
   Proton + Linoleate + Nicotinamide Adenine Dinucleotide Phosphate - Reduced + Oxygen + 49.3137 prot_Q8VCA4 -> (9Z)-12,13-Epoxyoctadecenoic acid (12(13)-EpOME) + Water + Nicotinamide Adenine Dinucleotide Phosphate  (cytoplasm)
   Genes: Cyp4f15

31. Unspecific Monooxygenase
   Proton + Linoleate + Nicotinamide Adenine Dinucleotide Phosphate - Reduced + Oxygen + 0.304686 prot_Q3UEN8 -> (9Z)-12,13-Epoxyoctadecenoic acid (12(13)-EpOME) + Water + Nicotinamide Adenine Dinucleotide Phosphate  (cytoplasm)
   Genes: Cyp3a11

32. Unspecific Monooxygenase
   Proton + Linoleate + Nicotinamide Adenine Dinucleotide Phosphate - Reduced + Oxygen + 0.129071 prot_G3X8Q9 -> (9Z)-12,13-Epoxyoctadecenoic acid (12(13)-EpOME) + Water + Nicotinamide Adenine Dinucleotide Phosphate  (cytoplasm)
   Genes: Cyp2b10

33. Unspecific Monooxygenase
   Proton + Linoleate + Nicotinamide Adenine Dinucleotide Phosphate - Reduced + Oxygen + 19.4852 prot_P33267 -> (9Z)-12,13-Epoxyoctadecenoic acid (12(13)-EpOME) + Water + Nicotinamide Adenine Dinucleotide Phosphate  (cytoplasm)
   Genes: Cyp2f2

34. Unspecific Monooxygenase
   Proton + Linoleate + Nicotinamide Adenine Dinucleotide Phosphate - Reduced + Oxygen + 0.128863 prot_P15392 -> (9Z)-12,13-Epoxyoctadecenoic acid (12(13)-EpOME) + Water + Nicotinamide Adenine Dinucleotide Phosphate  (cytoplasm)
   Genes: Cyp2a4

35. Unspecific Monooxygenase
   Proton + Linoleate + Nicotinamide Adenine Dinucleotide Phosphate - Reduced + Oxygen + 0.0342229 prot_F7B9W9 -> (9Z)-12,13-Epoxyoctadecenoic acid (12(13)-EpOME) + Water + Nicotinamide Adenine Dinucleotide Phosphate  (cytoplasm)
   Genes: Cyp2a5

36. Unspecific Monooxygenase
   Proton + Linoleate + Nicotinamide Adenine Dinucleotide Phosphate - Reduced + Oxygen + 0.131597 prot_Q9JMA7 -> (9Z)-12,13-Epoxyoctadecenoic acid (12(13)-EpOME) + Water + Nicotinamide Adenine Dinucleotide Phosphate  (cytoplasm)
   Genes: Cyp3a41a

37. Unspecific Monooxygenase
   Proton + Linoleate + Nicotinamide Adenine Dinucleotide Phosphate - Reduced + Oxygen + 2.77205 prot_Q9EQW4 -> (9Z)-12,13-Epoxyoctadecenoic acid (12(13)-EpOME) + Water + Nicotinamide Adenine Dinucleotide Phosphate  (cytoplasm)
   Genes: Cyp3a44

38. Unspecific Monooxygenase
   Proton + Linoleate + Nicotinamide Adenine Dinucleotide Phosphate - Reduced + Oxygen + 0.357375 prot_Q2KHL4 -> (9Z)-12,13-Epoxyoctadecenoic acid (12(13)-EpOME) + Water + Nicotinamide Adenine Dinucleotide Phosphate  (cytoplasm)
   Genes: Cyp3a16

39. Unspecific Monooxygenase
   Proton + Linoleate + Nicotinamide Adenine Dinucleotide Phosphate - Reduced + Oxygen + 0.127306 prot_Q9D816 -> (9Z)-12,13-Epoxyoctadecenoic acid (12(13)-EpOME) + Water + Nicotinamide Adenine Dinucleotide Phosphate  (cytoplasm)
   Genes: Cyp2c55

40. Unspecific Monooxygenase
   Proton + Linoleate + Nicotinamide Adenine Dinucleotide Phosphate - Reduced + Oxygen + 0.113145 prot_A0A1B0GSV7 -> (9Z)-12,13-Epoxyoctadecenoic acid (12(13)-EpOME) + Water + Nicotinamide Adenine Dinucleotide Phosphate  (cytoplasm)
   Genes: Cyp2e1

41. Unspecific Monooxygenase
   Proton + Linoleate + Nicotinamide Adenine Dinucleotide Phosphate - Reduced + Oxygen + 0.131155 prot_O54750 -> (9Z)-12,13-Epoxyoctadecenoic acid (12(13)-EpOME) + Water + Nicotinamide Adenine Dinucleotide Phosphate  (cytoplasm)
   Genes: Cyp2j6

42. Microsomal Epoxide Hydrolase, EC 3.3.2.-
   9,10-Epoxyoctadecenoic acid (9(10)-EpOME) + Water + 0.650385 prot_P34914 -> 9,10-Hydroxyoctadec-12(Z)-Enoate  (cytoplasm)
   Genes: Ephx2
   Rhea 44032, 44033; KEGG R07122; MetaNetX MNXR103854

43. Microsomal Epoxide Hydrolase (reversible), EC 3.3.2.-
   9,10-Hydroxyoctadec-12(Z)-Enoate + 0.650385 prot_P34914 -> 9,10-Epoxyoctadecenoic acid (9(10)-EpOME) + Water  (cytoplasm)
   Genes: Ephx2
   Rhea 44032, 44033; KEGG R07122; MetaNetX MNXR103854

44. RE3413
   4-Hydroxy-2-Nonenal + 0.912804 prot_standard -> 3,4-Epoxynonanal  (cytoplasm)
   MetaNetX MNXR103891

45. RE3413 (reversible)
   3,4-Epoxynonanal + 0.912804 prot_standard -> 4-Hydroxy-2-Nonenal  (cytoplasm)
   MetaNetX MNXR103891

Genes: Alox15, Alox8, Cyp2d22, Cyp19a1, Cyp1b1, Cyp2c66, Cyp2c65, Cyp2c38, Cyp2c29, Cyp2c39, Cyp1a1, Cyp1a2, Cyp4b1, Cyp3a41b, Cyp2u1, Cyp3a25, Cyp3a13, Cyp3a59, Cyp3a57, Cyp2s1, Cyp4f40, Cyp4f14, Cyp4x1, Cyp4f15, Cyp3a11, Cyp2b10, Cyp2f2, Cyp2a4, Cyp2a5, Cyp3a41a, Cyp3a44, Cyp3a16, Cyp2c55, Cyp2e1, Cyp2j6, Ephx2

Subsystem: Linoleate metabolism